Fatty acid biosynthesis - Bacillus sp. BD59S
KEGG pathway babd00061
Organism: Bacillus sp. BD59S (Prokaryotes > Bacteria > Bacilli > Bacillus)
Genes are placed on KEGG's reference pathway by orthology. The organism may not use every step.
Only part of this genome's gene assignments is listed here.
Class: Metabolism > Lipid metabolism

Reactions
Acetyl-CoA + Malonyl-[acyl-carrier protein] => Acetoacetyl-[acp]. Acetyl-CoA + Malonyl-[acyl-carrier protein] <=> Acetoacetyl-[acp] + CoA + CO2 (R10707, EC 2.3.1.180). Catalysed by 3-oxoacyl-[acyl-carrier-protein] synthase III: EKQ63_10500.
Hexadecanoic acid => Palmitoyl-CoA. ATP + Hexadecanoic acid + CoA <=> AMP + Palmitoyl-CoA + Diphosphate (R01280, EC 6.2.1.3). Catalysed by long-chain-fatty-acid---CoA ligase: EKQ63_07150.
Long-chain fatty acid => Long-chain acyl-CoA. ATP + Long-chain fatty acid + CoA <=> AMP + Diphosphate + Long-chain acyl-CoA (R00390, EC 6.2.1.3). Catalysed by long-chain-fatty-acid---CoA ligase: EKQ63_07150.

Modules complete in this genome
beta-Oxidation, acyl-CoA synthesis (M00086)
